Cardiolipin Biosynthesis CL(18:1(9Z)/20:2(11Z,14Z)/18:2(9Z,12Z)/18:1(9Z)) (SMP0653768)

Organism: Rattus norvegicus
Category: Metabolite Pathway / Metabolic
Propagated by homology from SMP0215215

Description
Cardiolipin (CL) is an important component of the inner mitochondrial membrane where it constitutes about 20% of the total lipid composition. It is essential for the optimal function of numerous enzymes that are involved in mitochondrial energy metabolism (Wikipedia). Cardiolipin biosynthesis occurs mainly in the mitochondria, but there also exists an alternative synthesis route for CDP-diacylglycerol that takes place in the endoplasmic reticulum. This second route may supplement this pathway. All membrane-localized enzymes are coloured dark green in the image. First, dihydroxyacetone phosphate (or glycerone phosphate) from glycolysis is used by the cytosolic enzyme glycerol-3-phosphate dehydrogenase [NAD(+)] to synthesize sn-glycerol 3-phosphate. Second, the mitochondrial outer membrane enzyme glycerol-3-phosphate acyltransferase esterifies an acyl-group to the sn-1 position of sn-glycerol 3-phosphate to form 1-acyl-sn-glycerol 3-phosphate (lysophosphatidic acid or LPA). Third, the enzyme 1-acyl-sn-glycerol-3-phosphate acyltransferase converts LPA into phosphatidic acid (PA or 1,2-diacyl-sn-glycerol 3-phosphate) by esterifying an acyl-group to the sn-2 position of the glycerol backbone. PA is then transferred to the inner mitochondrial membrane to continue cardiolipin synthesis. Fourth, magnesium-dependent phosphatidate cytidylyltransferase catalyzes the conversion of PA into CDP-diacylglycerol. Fifth, CDP-diacylglycerol--glycerol-3-phosphate 3-phosphatidyltransferase synthesizes phosphatidylglycerophosphate (PGP). Sixth, phosphatidylglycerophosphatase and protein-tyrosine phosphatase dephosphorylates PGP to form phosphatidylglycerol (PG). Last, cardiolipin synthase catalyzes the synthesis of cardiolipin by transferring a phosphatidyl group from a second CDP-diacylglycerol to PG. It requires a divalent metal cation cofactor.

References
PMID 15057822, PMID 22673903, PMID 15489334, PMID 15632090